# Phenylalanine metabolism - Escherichia coli O6:K15:H31 536 (UPEC)
KEGG pathway ecp00360
Organism: Escherichia coli O6:K15:H31 536 (UPEC) (Prokaryotes > Bacteria > Enterobacteria > Escherichia)
The steps and any description are KEGG's general ones. This genome's genes are matched to them by orthology.
Class: Metabolism > Amino acid metabolism

## Reactions
  Phenyllactate <=> Phenylpyruvate. Phenyllactate + NAD+ <=> Phenylpyruvate + NADH + H+ (R01370, EC 1.1.1.237). Catalysed by hydroxycarboxylate dehydrogenase B: ECP_0815.
  Phenylpyruvate <=> L-Phenylalanine. L-Phenylalanine + 2-Oxoglutarate <=> Phenylpyruvate + L-Glutamate (R00694, EC 2.6.1.1, 2.6.1.57, 2.6.1.9). Catalysed by aspartate aminotransferase: ECP_0939; histidinol-phosphate aminotransferase: ECP_2064; aromatic-amino-acid transaminase: ECP_4273.
  D-Phenylalanine => Phenylpyruvate. D-Phenylalanine + H2O + Quinone <=> Phenylpyruvate + Ammonia + Hydroquinone (R01374, EC 1.4.5.1). Catalysed by D-amino-acid dehydrogenase: ECP_1232.
  L-Phenylalanine => N-Acetyl-L-phenylalanine. Acetyl-CoA + L-Phenylalanine <=> CoA + N-Acetyl-L-phenylalanine (R00693, EC 2.3.1.53). Catalysed by L-phenylalanine/L-methionine N-acetyltransferase: ECP_3536.
  L-Phenylalanine => 2-Phenylacetamide. L-Phenylalanine + Oxygen <=> 2-Phenylacetamide + CO2 (R00698, EC 1.11.1.21). Catalysed by catalase-peroxidase: ECP_4156.
  Phenyllactate <=> Phenylpyruvate. Phenyllactate + NADP+ <=> Phenylpyruvate + NADPH + H+ (R01371, EC 1.1.1.237). Catalysed by hydroxycarboxylate dehydrogenase B: ECP_0815.
